Glycerophospholipid metabolism - Rhodococcus sp. p52
KEGG pathway rhq00564
Organism: Rhodococcus sp. p52 (Prokaryotes > Bacteria > Actinomycetota > Rhodococcus)
Genes are placed on KEGG's reference pathway by orthology. The organism may not use every step.
Only part of this genome's gene assignments is listed here.
Class: Metabolism > Lipid metabolism

Phosphatidylethanolamine (PE) biosynthesis, PA => PS => PE (module M00093, complete in this genome):
1) Phosphatidate => CDP-diacylglycerol. CTP + Phosphatidate <=> Diphosphate + CDP-diacylglycerol (R01799, EC 2.7.7.41). Catalysed by phosphatidate cytidylyltransferase: IM25_15200.
2) CDP-diacylglycerol => Phosphatidylserine. CDP-diacylglycerol + L-Serine <=> CMP + Phosphatidylserine (R01800, EC 2.7.8.8). Catalysed by CDP-diacylglycerol---serine O-phosphatidyltransferase: IM25_01835.
3) Phosphatidylserine => Phosphatidylethanolamine. Phosphatidylserine <=> Phosphatidylethanolamine + CO2 (R02055, EC 4.1.1.65). Catalysed by phosphatidylserine decarboxylase: IM25_01830.

Further reactions:
* sn-Glycero-3-phosphocholine => sn-Glycerol 3-phosphate + Choline. sn-Glycero-3-phosphocholine + H2O <=> Choline + sn-Glycerol 3-phosphate (R01030, EC 3.1.4.46). Catalysed by glycerophosphoryl diester phosphodiesterase: IM25_07175.
* sn-Glycerol 3-phosphate <=> Glycerone phosphate. sn-Glycerol 3-phosphate + NAD+ <=> Glycerone phosphate + NADH + H+ (R00842, EC 1.1.1.94). Catalysed by glycerol-3-phosphate dehydrogenase (NAD(P)+): IM25_04980, IM25_20650.
* 1-Acyl-sn-glycerol 3-phosphate => Phosphatidate. Phosphatidate + CoA <=> 1-Acyl-sn-glycerol 3-phosphate + Acyl-CoA (R02241, EC 2.3.1.51). Catalysed by 1-acyl-sn-glycerol-3-phosphate acyltransferase: IM25_19905.
* sn-Glycerol 3-phosphate <=> Glycerone phosphate. sn-Glycerol 3-phosphate + NADP+ <=> Glycerone phosphate + NADPH + H+ (R00844, EC 1.1.1.94). Catalysed by glycerol-3-phosphate dehydrogenase (NAD(P)+): IM25_04980, IM25_20650.
* sn-Glycerol 3-phosphate <=> Glycerone phosphate. sn-Glycerol 3-phosphate + FAD <=> Glycerone phosphate + FADH2 (R00848, EC 1.1.5.3). Catalysed by glycerol-3-phosphate dehydrogenase: IM25_22210.
* sn-Glycerol 3-phosphate => 1-Acyl-sn-glycerol 3-phosphate. sn-Glycerol 3-phosphate + Acyl-CoA <=> 1-Acyl-sn-glycerol 3-phosphate + CoA (R00851, EC 2.3.1.15). Catalysed by glycerol-3-phosphate O-acyltransferase: IM25_10020.
* Ethanolamine <=> Acetaldehyde. Ethanolamine <=> Acetaldehyde + Ammonia (R00749, EC 4.3.1.7). Catalysed by ethanolamine ammonia-lyase large subunit: IM25_04640; ethanolamine ammonia-lyase small subunit: IM25_04635.
* sn-Glycero-3-phosphoethanolamine => Ethanolamine + sn-Glycerol 3-phosphate. sn-Glycero-3-phosphoethanolamine + H2O <=> Ethanolamine + sn-Glycerol 3-phosphate (R01470, EC 3.1.4.46). Catalysed by glycerophosphoryl diester phosphodiesterase: IM25_07175.
* CDP-diacylglycerol => Phosphatidylglycerophosphate. CDP-diacylglycerol + sn-Glycerol 3-phosphate <=> CMP + Phosphatidylglycerophosphate (R01801, EC 2.7.8.5). Catalysed by CDP-diacylglycerol---glycerol-3-phosphate 3-phosphatidyltransferase: IM25_15520.
* CDP-diacylglycerol + Phosphatidylglycerol => Cardiolipin. Phosphatidylglycerol + CDP-diacylglycerol <=> Cardiolipin + CMP (R02030, EC 2.7.8.41). Catalysed by cardiolipin synthase (CMP-forming): IM25_18705.

Modules complete in this genome:
* Phosphatidylethanolamine (PE) biosynthesis, PA => PS => PE (M00093)
